One subsystem of AGORA2 Escherichia coli EC4100B, a genome-scale metabolic model of Escherichia coli EC4100B, version 2.01: 6 reactions and 11 genes.

- D-Glucose 1-phosphate + GTP + H+ => GDP-glucose + Diphosphate in the cytosol. GTP:alpha-D-glucose-1-phosphate guanylyltransferase, encoded by WP_000011601.1 or ECOL_RS21145.
- CDP-3,6-dideoxy-D-glucose <=> CDP-3,6-dideoxy-D-mannose in the cytosol. CDP-3,6-dideoxy-D-glucose 2-epimerase, encoded by ECOL_RS03540.
- ADP + D-Glucose 1-phosphate + H+ <=> ADP alpha-D-glucoside(2-) + phosphate in the cytosol. ADP:glucose-1-phosphate adenylyltransferase, encoded by WP_001090345.1.
- dTTP + D-Glucose 1-phosphate + H+ => dTDP-glucose(2-) + Diphosphate in the cytosol. Glucose-1-Phosphate Thymidylyltransferase (EC 2.7.7.24), encoded by ECOL_RS19060 or WP_000857540.1 or ECOL_RS04195.
- dTDP-glucose(2-) => dTDP-4-dehydro-6-deoxy-alpha-D-glucose(2-) + H2O in the cytosol. DTDPglucose 4, 6-Dehydratase (EC 4.2.1.46), encoded by WP_000699423.1 or ECOL_RS04185.
- ATP + alpha-D-Ribose 5-phosphate <=> ADP + H+ + D-Ribose 1,5-bisphosphate in the cytosol. ATP:D-ribose-5-phosphate 1-phosphotransferase, encoded by ECOL_RS07720 or WP_000068079.1.

Genes: WP_000011601.1, ECOL_RS21145, ECOL_RS03540, WP_001090345.1, ECOL_RS19060, WP_000857540.1, ECOL_RS04195, ECOL_RS07720, WP_000068079.1, WP_000699423.1, ECOL_RS04185

Subsystem: Nucleotide sugar metabolism